AGORA2 Porphyromonadaceae nov ERR2221201: Citric acid cycle
Organism: Porphyromonadaceae nov ERR2221201
10 reactions and 12 genes.
Reactions are grouped by the subsystem they have in other AGORA2 strains.

1. 2-oxoglutarate synthase (rev) (OOR2r), EC 1.2.7.3
   CO2 + Reduced ferredoxin + Succinyl-CoA <-> 2-Oxoglutarate + CoA + Oxidized ferredoxin + H+  (cytoplasm)
   Genes: ERR2221201.contigs.RAST.CDS.2442 or ERR2221201.contigs.RAST.CDS.1875 or ERR2221201.contigs.RAST.CDS.2440 or ERR2221201.contigs.RAST.CDS.2441 or ERR2221201.contigs.RAST.CDS.1874 or ERR2221201.contigs.RAST.CDS.2443

2. succinate dehyrdogenase (SUCD4), EC 1.3.99.1
   FADH2 + Ubiquinone-8 <-> FAD + Ubiquinol-8  (cytoplasm)
   Genes: ERR2221201.contigs.RAST.CDS.306 and ERR2221201.contigs.RAST.CDS.305

3. fumarate reductase (FRD2), EC 1.3.99.1
   Fumarate + Menaquinol 8 -> Menaquinone 8 + Succinate  (cytoplasm)
   Genes: ERR2221201.contigs.RAST.CDS.306 or (ERR2221201.contigs.RAST.CDS.305 and ERR2221201.contigs.RAST.CDS.306)

4. succinate dehydrogenase (SUCD1), EC 1.3.5.2
   FAD + Succinate <-> FADH2 + Fumarate  (cytoplasm)
   Genes: ERR2221201.contigs.RAST.CDS.305 and ERR2221201.contigs.RAST.CDS.306 and unknown gene

5. fumarate reductase (FRD3), EC 1.3.99.1
   2-Demethylmenaquinol 8 + Fumarate -> 2-Demethylmenaquinone 8 + Succinate  (cytoplasm)
   Genes: ERR2221201.contigs.RAST.CDS.306 or (ERR2221201.contigs.RAST.CDS.306 and ERR2221201.contigs.RAST.CDS.305)

6. succinate dehydrogenase (irreversible) (SUCDi), EC 1.3.5.2
   Ubiquinone-8 + Succinate -> Fumarate + Ubiquinol-8  (cytoplasm)
   Genes: ERR2221201.contigs.RAST.CDS.306 or (ERR2221201.contigs.RAST.CDS.306 and ERR2221201.contigs.RAST.CDS.305)

7. fumarate reductase (FRD7), EC 1.3.99.1
   Fumarate + Ubiquinol-8 -> Ubiquinone-8 + Succinate  (cytoplasm)

8. Fumarase (FUM), EC 4.2.1.2
   Fumarate + H2O <-> L-malate  (cytoplasm)
   Genes: ERR2221201.contigs.RAST.CDS.1869

9. Malate Dehydrogenase (MDH), EC 1.1.1.299, 1.1.1.37
   L-malate + NAD+ <-> H+ + NADH + Oxaloacetate  (cytoplasm)
   Genes: ERR2221201.contigs.RAST.CDS.2876 or ERR2221201.contigs.RAST.CDS.1837

10. phosphoenolpyruvate carboxykinase (PPCK), EC 4.1.1.49
   ATP + Oxaloacetate -> ADP + CO2 + Phosphoenolpyruvate  (cytoplasm)
   Genes: ERR2221201.contigs.RAST.CDS.779